Glycolysis / Gluconeogenesis in Histophilus somni 2336
Subsystem of KBase model GCF_000019405.1, a genome-scale metabolic model of Histophilus somni 2336. It holds 15 reactions and 14 genes.
The model file names no subsystems; reactions are grouped by the subsystem or pathway that their identifiers have in BiGG, VMH, KEGG or MetaCyc, so a group may be only a fragment of its pathway.

- ATP + Oxaloacetate => ADP + CO2 + Phosphoenolpyruvate in the cytosol. ATP:oxaloacetate carboxy-lyase (transphosphorylating;phosphoenolpyruvate-forming) (EC 4.1.1.49), encoded by pckA [HSM_RS01945].
- ATP + Pyruvate <=> ADP + Phosphoenolpyruvate + H+ in the cytosol. ATP:pyruvate 2-O-phosphotransferase (EC 2.7.1.40), encoded by pyk [HSM_RS05285].
- 2-Phospho-D-glycerate <=> H2O + Phosphoenolpyruvate in the cytosol. 2-phospho-D-glycerate hydro-lyase (phosphoenolpyruvate-forming) (EC 4.2.1.11), encoded by eno [HSM_RS08300].
- NAD + Phosphate + Glyceraldehyde3-phosphate <=> NADH + H+ + 1,3-Bisphospho-D-glycerate in the cytosol. D-Glyceraldehyde-3-phosphate:NAD+ oxidoreductase(phosphorylating) (EC 1.2.1.12, 1.2.1.59), encoded by gap [HSM_RS02710].
- ATP + 3-Phosphoglycerate <=> ADP + 1,3-Bisphospho-D-glycerate in the cytosol. ATP:3-phospho-D-glycerate 1-phosphotransferase (EC 2.7.2.3), encoded by pgk [HSM_RS00390].
- Glyceraldehyde3-phosphate <=> Glycerone-phosphate in the cytosol. D-glyceraldehyde-3-phosphate aldose-ketose-isomerase (EC 5.3.1.1), encoded by tpiA [HSM_RS02140].
- ADPglucose + glycogen(n-1) <=> ADP + Glycogen in the cytosol. glycogen synthase (ADPGlc) (EC 2.4.1.21), encoded by glgA [HSM_RS07030].
- Acetyl-CoA + Dihydrolipoamide <=> CoA + S-Acetyldihydrolipoamide in the cytosol. acetyl-CoA:enzyme N6-(dihydrolipoyl)lysine S-acetyltransferase (EC 2.3.1.12), encoded by aceF [HSM_RS05245].
- Lipoamide + 2-Hydroxyethyl-ThPP <=> TPP + S-Acetyldihydrolipoamide in the cytosol. 2-(alpha-Hydroxyethyl)thiamine diphosphate:lipoamide (EC 1.2.4.1), encoded by aceE [HSM_RS05240].
- Pyruvate + TPP + H+ => CO2 + 2-Hydroxyethyl-ThPP in the cytosol. pyruvate:thiamin diphosphate acetaldehydetransferase (decarboxylating) (EC 1.2.4.1, 2.2.1.6, 4.1.1.1), encoded by (ilvM [HSM_RS00070] and ilvG [HSM_RS00065]) or aceE [HSM_RS05240].
- 2-Phospho-D-glycerate <=> 3-Phosphoglycerate in the cytosol. 2-Phospho-D-glycerate 2,3-phosphomutase (EC 5.4.2.1, 5.4.2.11, 5.4.2.12), encoded by HSM_RS02995.
- D-glucose-6-phosphate <=> beta-D-Glucose 6-phosphate in the cytosol. alpha-D-Glucose 6-phosphate ketol-isomerase (EC 5.1.3.15, 5.3.1.9), encoded by pgi [HSM_RS07270].
- beta-D-Glucose 6-phosphate <=> D-fructose-6-phosphate in the cytosol. beta-D-Glucose 6-phosphate ketol-isomerase (EC 5.3.1.9), encoded by pgi [HSM_RS07270].
- D-Glucose <=> beta-D-Glucose in the cytosol. D-glucose 1-epimerase (EC 5.1.3.3), encoded by galM [HSM_RS00550].
- D-glucose-6-phosphate => Glucose-1-phosphate in the cytosol. alpha-D-Glucose 1-phosphate 1,6-phosphomutase (EC 5.4.2.2, 5.4.2.5), no gene assigned.

Genes: pckA, aceE, pyk, gap, pgi, tpiA, glgA, aceF, pgk, HSM_RS02995, ilvM, ilvG, eno, galM